Terpenoid backbone biosynthesis in an organism or community that the file does not name
Subsystem of metaCyc (sthiele/pyasp), a genome-scale metabolic model of an organism or community that the file does not name. It holds 3 reactions.
The model file names no subsystems; reactions are grouped by the subsystem or pathway that their identifiers have in BiGG, VMH, KEGG or MetaCyc, so a group may be only a fragment of its pathway.

- phytyl diphosphate: C20H39O7P2 + 3 NADP+: C21H25N7O17P3 <-> all-trans-geranyl-geranyl diphosphate: C20H33O7P2 + 3 NADPH: C21H26N7O17P3 + 3 H+: H in the CCO-CYTOSOL. rxn01487, no gene assigned.
- all-trans-geranyl-geranyl diphosphate: C20H33O7P2 + 2 isopentenyl diphosphate: C5H9O7P2 <-> all-trans-hexaprenyl diphosphate: C30H49O7P2 + 2 diphosphate: HO7P2 in the CCO-CYTOSOL. (all-E) hexaprenyl diphosphate synthase, no gene assigned.
- geranylgeranyl diphosphate: C20H33O7P2 + 7 isopentenyl diphosphate: C5H9O7P2 <-> tri-trans,poly-cis-undecaprenyl diphosphate: C55H89O7P2 + 7 diphosphate: HO7P2 in the CCO-CYTOSOL. geranylgeranyl-diphosphate:isopentenyl-diphosphate cistransferase (adding 7 isopentenyl units), no gene assigned.